Phenylalanine metabolism in Secundilactobacillus silagei JCM 19001
Subsystem of Lactobacillus silagei JCM 19001 (Tjmoutinho/Lactobacillus), a genome-scale metabolic model of Secundilactobacillus silagei JCM 19001. It holds 6 reactions and 10 genes.
The model file names no subsystems; reactions are grouped by the subsystem or pathway that their identifiers have in BiGG, VMH, KEGG or MetaCyc, so a group may be only a fragment of its pathway.

1. 2-phenylacetamide amidohydrolase, EC 3.5.1.4
   H2O + H+ + 2-Phenylacetamide <=> NH3 + PACT  (cytosol)
   Genes: 1302250_._3_._peg_._3610

2. acetaldehyde:NAD+ oxidoreductase (CoA-acetylating), EC 1.2.1.10
   NAD + CoA + Acetaldehyde <=> NADH + Acetyl-CoA + H+  (cytosol)
   Genes: 1302250_._3_._peg_._1221 or 1302250_._3_._peg_._1222 or 1302250_._3_._peg_._1223

3. 2-Hydroxy-6-oxonona-2,4-diene-1,9-dioate succinylhydrolase, EC 3.7.1.-, 3.7.1.14
   H2O + 2-Hydroxy-6-oxonona-2,4-diene-1,9-dioate => Succinate + H+ + Oxopent-4-enoate  (cytosol)
   Genes: 1302250_._3_._peg_._2893

4. 2-hydroxy-6-ketononotrienedioate hydrolase, EC 3.7.1.-, 3.7.1.14
   H2O + 2-Hydroxy-6-ketononatrienedioate => H+ + Fumarate + Oxopent-4-enoate  (cytosol)
   Genes: 1302250_._3_._peg_._2893

5. (S)-3-hydroxyacyl-CoA:NAD+ oxidoreductase, EC 1.1.1.157, 1.1.1.35
   NAD + 4 H+ + (3S)-3-Hydroxyadipyl-CoA <=> NADH + 3-Oxoadipyl-CoA  (cytosol)
   Genes: (1302250_._3_._peg_._2660 or 1302250_._3_._peg_._290 or 1302250_._3_._peg_._333) or (1302250_._3_._peg_._2660 or 1302250_._3_._peg_._290 or 1302250_._3_._peg_._333)

6. L-Phenylalanine:2-oxoglutarate aminotransferase, EC 2.6.1.1, 2.6.1.5, 2.6.1.57
   2-Oxoglutarate + L-Phenylalanine <=> L-Glutamate + Phenylpyruvate  (cytosol)
   Genes: 1302250_._3_._peg_._1 or 1302250_._3_._peg_._3519